Path2Models BMID000000141306: Pyrimidine metabolism
Organism: Mycoplasma hominis (strain ATCC 23114 / NBRC 14850 / NCTC 10111 / PG21)
30 reactions and 29 genes.
The model assigns no subsystems; reactions are grouped by the KEGG pathway of their KEGG reaction, so a group may be only a fragment of its pathway. Arrows are two-way because the pipeline did not curate directions.

1. ATP:UMP phosphotransferase (MNXR56029_i), EC 2.7.4.14, 2.7.4.22, 2.7.4.25, 2.7.4.4
   UDP + ADP <=> ATP + UMP(2-)  (intracellular)
   Genes: MHO_4600 or MHO_1670 or MetaCyc_GBZD_184_MONOMER or MetaCyc_GBZD_501_MONOMER

2. UMP:diphosphate phospho-alpha-D-ribosyltransferase (MNXR56037_i), EC 2.4.2.9
   uracil + 5-phosphoribosyl diphosphate <=> diphosphate(3-) + UMP(2-)  (intracellular)
   Genes: MHO_3320 or MetaCyc_GBZD_362_MONOMER

3. UTP:RNA uridylyltransferase (MNXR59158_i), EC 2.7.7.48, 2.7.7.52, 2.7.7.6
   diphosphate(3-) + A 3'-phosphopolynucleotide <=> UTP (3-) + A 3'-phosphopolynucleotide  (intracellular)
   Genes: MHO_2670 or MHO_2680 or MHO_2730

4. CTP:RNA cytidylyltransferase (DNA-directed) (MNXR59157_i), EC 2.7.7.48, 2.7.7.6
   A 3'-phosphopolynucleotide + CTP(3-) <=> diphosphate(3-) + A 3'-phosphopolynucleotide  (intracellular)
   Genes: MHO_2670 or MHO_2680 or MHO_2730

5. Deoxycytidine triphosphate:DNA deoxynucleotidyltransferase (DNA-directed) (MNXR14584_i), EC 2.7.7.7
   diphosphate(3-) + DNA <=> dCTP(3-) + DNA  (intracellular)
   Genes: MHO_0050 or MHO_0950 or MHO_0990 or MHO_2040 or MHO_4120 or MHO_4130 or MHO_4630

6. deoxythymidine triphosphate:DNA deoxynucleotidyltransferase (DNA-directed) (MNXR14585_i), EC 2.7.7.7
   diphosphate(3-) + DNA <=> dTTP(3-) + DNA  (intracellular)
   Genes: MHO_0050 or MHO_0950 or MHO_0990 or MHO_2040 or MHO_4120 or MHO_4130 or MHO_4630

7. GTP:uridine 5'-phosphotransferase (MNXR56043_i), EC 2.7.1.48
   H(+) + uridine + GTP <=> H(+) + GDP(2-) + UMP(2-)  (intracellular)

8. GTP:cytidine 5'-phosphotransferase (MNXR55181_i), EC 2.7.1.-, 2.7.1.48
   H(+) + cytidine + GTP <=> H(+) + GDP(2-) + CMP  (intracellular)

9. ATP:uridine 5'-phosphotransferase (MNXR5306_i), EC 2.7.1.48
   H(+) + ADP + UMP(2-) <=> uridine + ATP  (intracellular)

10. Cytidine aminohydrolase (MNXR1374_i), EC 3.5.4.5
   H(+) + H2O + cytidine <=> NH4(+) + uridine  (intracellular)
   Genes: MHO_2580 or MetaCyc_GBZD_283_MONOMER

11. dCMP aminohydrolase (MNXR1461_i), EC 3.5.4.12, 3.5.4.14
   H(+) + H2O + dCMP(2-) <=> NH4(+) + dUMP  (intracellular)
   Genes: MHO_1500 or MetaCyc_GBZD_165_MONOMER

12. ATP:dUMP phosphotransferase (MNXR56041_i), EC 2.7.4.14, 2.7.4.22, 2.7.4.25, 2.7.4.4, 2.7.4.9, 2.7.4.-
   dUDP + ADP <=> dUMP + ATP  (intracellular)
   Genes: MHO_0980

13. ATP:deoxyuridine 5'-phosphotransferase (MNXR1812_i), EC 2.7.1.21, 2.7.1.76
   H(+) + dUMP + ADP <=> ATP + 2'-deoxyuridine  (intracellular)
   Genes: MHO_0550 or MetaCyc_GBZD_57_MONOMER

14. Deoxycytidine aminohydrolase (MNXR1478_i), EC 3.5.4.14, 3.5.4.5
   H(+) + H2O + 2'-deoxycytidine <=> NH4(+) + 2'-deoxyuridine  (intracellular)
   Genes: MHO_2580

15. deoxyuridine:orthophosphate 2-deoxy-D-ribosyltransferase (MNXR1813_i), EC 2.4.2.1, 2.4.2.2, 2.4.2.23, 2.4.2.4
   2'-deoxyuridine + phosphate <=> uracil + 2-deoxy-alpha-D-ribose 1-phosphate(2-)  (intracellular)
   Genes: MHO_3350 or MetaCyc_GBZD_364_MONOMER

16. thymidine:phosphate deoxy-alpha-D-ribosyltransferase (MNXR5093_i), EC 2.4.2.2, 2.4.2.4
   thymidine + phosphate <=> thymine + 2-deoxy-alpha-D-ribose 1-phosphate(2-)  (intracellular)
   Genes: MetaCyc_GBZD_364_MONOMER

17. Cytosine aminohydrolase (MNXR1306_i), EC 3.5.4.1
   H(+) + H2O + cytosine <=> NH4(+) + uracil  (intracellular)

18. Uridine:phosphate alpha-D-ribosyltransferase (MNXR4548_i), EC 2.4.2.2, 2.4.2.3
   uridine + phosphate <=> uracil + alpha-D-ribose 1-phosphate(2-)  (intracellular)

19. Cytidine:orthophosphate alpha-D-ribosyltransferase (MNXR4547_i), EC 2.4.2.2
   cytidine + phosphate <=> alpha-D-ribose 1-phosphate(2-) + cytosine  (intracellular)
   Genes: MHO_3340

20. Cytidine ribohydrolase (MNXR57736_i), EC 3.2.2.1, 3.2.2.3, 3.2.2.8
   H2O + cytidine <=> beta-D-ribose + cytosine  (intracellular)
   Genes: MHO_3340

21. 5,10-Methylenetetrahydrofolate:dUMP C-methyltransferase (MNXR5095_i), EC 2.1.1.45
   (6R)-5,10-methylenetetrahydrofolate + dUMP <=> dTMP + dihydrofolate(2-)  (intracellular)

22. ATP:dTMP phosphotransferase (MNXR55303_i), EC 2.7.4.12, 2.7.4.9
   dTDP + ADP <=> dTMP + ATP  (intracellular)
   Genes: MHO_0980 or MetaCyc_GBZD_105_MONOMER

23. ATP:thymidine 5'-phosphotransferase (MNXR5091_i), EC 2.7.1.21
   H(+) + dTMP + ADP <=> ATP + thymidine  (intracellular)
   Genes: MHO_0550 or MetaCyc_GBZD_57_MONOMER

24. ATP:CMP phosphotransferase (MNXR55182_i), EC 2.7.4.14, 2.7.4.25, 2.7.4.3
   CDP + ADP <=> ATP + CMP  (intracellular)
   Genes: MHO_1670 or MetaCyc_GBZD_184_MONOMER

25. NADPH:oxidized-thioredoxin oxidoreductase (MNXR5117_i), EC 1.6.4.5, 1.8.1.9
   H(+) + thioredoxin disulfide + NADPH <=> thioredoxin + NADP(+)  (intracellular)
   Genes: MHO_3400 or MetaCyc_GBZD_371_MONOMER

26. ATP:dCMP phosphotransferase (MNXR55188_i), EC 2.7.4.14, 2.7.4.25, 2.7.4.-
   dCDP + ADP <=> dCMP(2-) + ATP  (intracellular)
   Genes: MHO_1670 or MetaCyc_GBZD_184_MONOMER

27. dCDP nucleotidohydrolase (MNXR55753_i), EC 3.6.1.12, 3.6.1.15, 3.6.1.19, 3.6.1.6, 3.6.1.9
   H2O + dCDP <=> H(+) + dCMP(2-) + phosphate  (intracellular)
   Genes: MHO_1670

28. ATP:CDP phosphotransferase (MNXR55760_i), EC 2.7.4.3, 2.7.4.6
   H(+) + CDP + ATP <=> CTP(3-) + ADP  (intracellular)

29. ATP:cytidine 5'-phosphotransferase (MNXR1376_i), EC 2.7.1.-, 2.7.1.48, 2.7.1.76
   H(+) + CMP + ADP <=> ATP + cytidine  (intracellular)

30. hydrogen-carbonate:L-glutamine amido-ligase (ADP-forming, carbamate-phosphorylating) (MNXR33037_i), EC 6.3.5.5
   H2O + 2 ATP + L-glutamine zwitterion + bicarbonate <=> 2 H(+) + carbamoyl phosphate(2-) + 2 ADP + L-glutamate + phosphate  (intracellular)

Genes: MHO_4600, MHO_1670, MetaCyc_GBZD_184_MONOMER, MetaCyc_GBZD_501_MONOMER, MHO_2670, MHO_2680, MHO_2730, MHO_3320, MetaCyc_GBZD_362_MONOMER, MHO_2580, MetaCyc_GBZD_283_MONOMER, MHO_3340, MHO_3400, MetaCyc_GBZD_371_MONOMER, MHO_0050, MHO_0950, MHO_0990, MHO_2040, MHO_4120, MHO_4130, MHO_4630, MHO_1500, MetaCyc_GBZD_165_MONOMER, MHO_0980, MHO_0550, MetaCyc_GBZD_57_MONOMER, MHO_3350, MetaCyc_GBZD_364_MONOMER, MetaCyc_GBZD_105_MONOMER